SRR9222458.asm1 (Gibbons-Lab/2021_microbiome_course_data): Transport of unknown mechanism
Organism: an organism or community that the file does not name
7 reactions.
The model file names no subsystems; reactions are grouped by the subsystem or pathway that their identifiers have in BiGG, VMH, KEGG or MetaCyc, so a group may be only a fragment of its pathway.

1. 4 Aminobenzoate mitochondrial transport via diffusion
   4-Aminobenzoate [cytosol] <-> 4-Aminobenzoate [extracellular space]

2. Release of biotin across the basolatral membrane
   Biotin [cytosol] <-> Biotin [extracellular space]

3. DH23t
   2,3-Dihydroxybenzoate [cytosol] + H+ [cytosol] -> 2,3-dihydroxybenzoate [extracellular space]

4. HAMt
   Hydroxylamine [extracellular space] -> Hydroxylamine [cytosol]

5. IBTOLt
   Isobutanol [cytosol] -> Isobutanol [extracellular space]

6. Transport of (R)-Pantothenate
   (R)-Pantothenate [extracellular space] <-> (R)-Pantothenate [cytosol]

7. Thiamine transprot (passive - red blood cell)
   Thiamin [extracellular space] <-> Thiamin [cytosol]